B_bin.33 (SizheQiu/OralMicroIX): ATP-driven transport
Organism: an organism or community that the file does not name
10 reactions and 2 genes.
The model file names no subsystems; reactions are grouped by the subsystem or pathway that their identifiers have in BiGG, VMH, KEGG or MetaCyc, so a group may be only a fragment of its pathway.

- L-Arginine [extracellular space] + ATP [cytosol] + H2O [cytosol] → ADP [cytosol] + L-Arginine [cytosol] + H+ [cytosol] + Phosphate [cytosol]. L-arginine transport via ABC system (EC 3.6.3.21), encoded by k141_493006_length_12315_cov_48_0000_10.
- L-Asparagine [extracellular space] + ATP [cytosol] + H2O [cytosol] → ADP [cytosol] + L-Asparagine [cytosol] + H+ [cytosol] + Phosphate [cytosol]. L-asparagine transport via ABC system, encoded by k141_493006_length_12315_cov_48_0000_10.
- ATP [cytosol] + Glycine [extracellular space] + H2O [cytosol] → ADP [cytosol] + Glycine [cytosol] + H+ [cytosol] + Phosphate [cytosol]. Glycine transport via ABC system, encoded by k141_493006_length_12315_cov_48_0000_10.
- ATP [cytosol] + H2O [cytosol] + L-Lysine [extracellular space] → ADP [cytosol] + H+ [cytosol] + L-Lysine [cytosol] + Phosphate [cytosol]. L-lysine transport via ABC system (EC 3.6.3.21), encoded by k141_493006_length_12315_cov_48_0000_10.
- ATP [cytosol] + H2O [cytosol] + Sodium [extracellular space] → ADP [cytosol] + H+ [cytosol] + Sodium [cytosol] + Phosphate [cytosol]. NAabc, encoded by k141_1427373_length_14675_cov_31_1213_1.
- ATP [cytosol] + H2O [cytosol] + L-Phenylalanine [extracellular space] → ADP [cytosol] + H+ [cytosol] + L-Phenylalanine [cytosol] + Phosphate [cytosol]. PHEabc, encoded by k141_493006_length_12315_cov_48_0000_10.
- ATP [cytosol] + H2O [cytosol] + L-Serine [extracellular space] → ADP [cytosol] + H+ [cytosol] + Phosphate [cytosol] + L-Serine [cytosol]. L-serine transport via ABC system, encoded by k141_493006_length_12315_cov_48_0000_10.
- ATP [cytosol] + H2O [cytosol] + L-Threonine [extracellular space] → ADP [cytosol] + H+ [cytosol] + Phosphate [cytosol] + L-Threonine [cytosol]. L-threonine transport via ABC system, encoded by k141_493006_length_12315_cov_48_0000_10.
- ATP [cytosol] + H2O [cytosol] + L-Tryptophan [extracellular space] → ADP [cytosol] + H+ [cytosol] + Phosphate [cytosol] + L-Tryptophan [cytosol]. TRPabc, encoded by k141_493006_length_12315_cov_48_0000_10.
- ATP [cytosol] + H2O [cytosol] + L-Tyrosine [extracellular space] → ADP [cytosol] + H+ [cytosol] + Phosphate [cytosol] + L-Tyrosine [cytosol]. TYRabc, encoded by k141_493006_length_12315_cov_48_0000_10.